A KEGG organism pathway
Organism: Flavobacterium psychrophilum Z2 (Prokaryotes > Bacteria > Bacteroidota > Flavobacterium)
Genes are placed on KEGG's reference pathway by orthology. The organism may not use every step.

[Genes]
  AMR72_02935: beta-galactosidase [K01190; EC 3.2.1.23]
  AMR72_08450: glycoside hydrolase [K01190; EC 3.2.1.23]
  AMR72_08470: alpha-L-fucosidase [K01206; EC 3.2.1.51]
  AMR72_11265: glucan endo-1,6-beta-glucosidase [K01201; EC 3.2.1.45]
  AMR72_11270: glucosylceramidase [K01201; EC 3.2.1.45]
  AMR72_07040: glycosyl hydrolase [K01201; EC 3.2.1.45]

The pathway described above: Other glycan degradation - Flavobacterium psychrophilum Z2
KEGG pathway fpsz00511
Class: Metabolism > Glycan biosynthesis and metabolism
